Cardiolipin Biosynthesis CL(18:1(9Z)/20:5(5Z,8Z,11Z,14Z,17Z)/20:2(11Z,14Z)/18:0) (SMP0654724)

Organism: Rattus norvegicus
Category: Metabolite Pathway / Metabolic
Propagated by homology from SMP0215816

Description:
Cardiolipin (CL) is an important component of the inner mitochondrial membrane where it constitutes about 20% of the total lipid composition. It is essential for the optimal function of numerous enzymes that are involved in mitochondrial energy metabolism (Wikipedia). Cardiolipin biosynthesis occurs mainly in the mitochondria, but there also exists an alternative synthesis route for CDP-diacylglycerol that takes place in the endoplasmic reticulum. This second route may supplement this pathway. All membrane-localized enzymes are coloured dark green in the image. First, dihydroxyacetone phosphate (or glycerone phosphate) from glycolysis is used by the cytosolic enzyme glycerol-3-phosphate dehydrogenase [NAD(+)] to synthesize sn-glycerol 3-phosphate. Second, the mitochondrial outer membrane enzyme glycerol-3-phosphate acyltransferase esterifies an acyl-group to the sn-1 position of sn-glycerol 3-phosphate to form 1-acyl-sn-glycerol 3-phosphate (lysophosphatidic acid or LPA). Third, the enzyme 1-acyl-sn-glycerol-3-phosphate acyltransferase converts LPA into phosphatidic acid (PA or 1,2-diacyl-sn-glycerol 3-phosphate) by esterifying an acyl-group to the sn-2 position of the glycerol backbone. PA is then transferred to the inner mitochondrial membrane to continue cardiolipin synthesis. Fourth, magnesium-dependent phosphatidate cytidylyltransferase catalyzes the conversion of PA into CDP-diacylglycerol. Fifth, CDP-diacylglycerol--glycerol-3-phosphate 3-phosphatidyltransferase synthesizes phosphatidylglycerophosphate (PGP). Sixth, phosphatidylglycerophosphatase and protein-tyrosine phosphatase dephosphorylates PGP to form phosphatidylglycerol (PG). Last, cardiolipin synthase catalyzes the synthesis of cardiolipin by transferring a phosphatidyl group from a second CDP-diacylglycerol to PG. It requires a divalent metal cation cofactor.

References:
PMID 15057822, PMID 22673903, PMID 15489334, PMID 15632090